# Cardiolipin Biosynthesis CL(12:0/i-12:0/16:0/18:2(9Z,11Z)) (SMP0267098, PW268892)

Organism: Mus musculus
Category: Metabolite Pathway / Metabolic
Propagated by homology from PW194402

## Summary
Cardiolipin (CL) is an important component of the inner mitochondrial membrane where it constitutes about 20% of the total lipid composition. It is essential for the optimal function of numerous enzymes that are involved in mitochondrial energy metabolism (Wikipedia). Cardiolipin biosynthesis occurs mainly in the mitochondria, but there also exists an alternative synthesis route for CDP-diacylglycerol that takes place in the endoplasmic reticulum. This second route may supplement this pathway. All membrane-localized enzymes are coloured dark green in the image. First, dihydroxyacetone phosphate (or glycerone phosphate) from glycolysis is used by the cytosolic enzyme glycerol-3-phosphate dehydrogenase [NAD(+)] to synthesize sn-glycerol 3-phosphate. Second, the mitochondrial outer membrane enzyme glycerol-3-phosphate acyltransferase esterifies an acyl-group to the sn-1 position of sn-glycerol 3-phosphate to form 1-acyl-sn-glycerol 3-phosphate (lysophosphatidic acid or LPA). Third, the enzyme 1-acyl-sn-glycerol-3-phosphate acyltransferase converts LPA into phosphatidic acid (PA or 1,2-diacyl-sn-glycerol 3-phosphate) by esterifying an acyl-group to the sn-2 position of the glycerol backbone. PA is then transferred to the inner mitochondrial membrane to continue cardiolipin synthesis. Fourth, magnesium-dependent phosphatidate cytidylyltransferase catalyzes the conversion of PA into CDP-diacylglycerol. Fifth, CDP-diacylglycerol--glycerol-3-phosphate 3-phosphatidyltransferase synthesizes phosphatidylglycerophosphate (PGP). Sixth, phosphatidylglycerophosphatase and protein-tyrosine phosphatase dephosphorylates PGP to form phosphatidylglycerol (PG). Last, cardiolipin synthase catalyzes the synthesis of cardiolipin by transferring a phosphatidyl group from a second CDP-diacylglycerol to PG. It requires a divalent metal cation cofactor.

## Proteins
Glycerol-3-phosphate dehydrogenase [NAD(+)], cytoplasmic (Gpd1, P13707); Glycerol-3-phosphate dehydrogenase [NAD(+)], cytoplasmic (Gpd1, Q5DTS5); 1-Acyl-sn-glycerol-3-phosphate acyltransferase epsilon (Agpat5, Q9D1E8); 1-acyl-sn-glycerol-3-phosphate acyltransferase epsilon (Agpat5, Q8CGN6); Phosphatidate cytidylyltransferase 2 (Cds2, Q99L43); Phosphatidate cytidylyltransferase 2 (Cds2, Q6NSU1); CDP-diacylglycerol--glycerol-3-phosphate 3-phosphatidyltransferase, mitochondrial (Pgs1, Q8BHF7); CDP-diacylglycerol--glycerol-3-phosphate 3-phosphatidyltransferase, mitochondrial (Pgs1, Q8R4R7); Phosphatidylglycerophosphatase and protein-tyrosine phosphatase 1 (Ptpmt1, Q66GT5); Phosphatidylglycerophosphatase and protein-tyrosine phosphatase 1 (Ptpmt1, Q9D622); Glycerol-3-phosphate acyltransferase; Cardiolipin synthase

## Genes in the diagram
Gpam, Crls1

## Metabolites
Coenzyme A; Cytidine monophosphate; Cytidine triphosphate; Dihydroxyacetone phosphate; Glycerol 3-phosphate; Hydrogen Ion; Isododecanoyl-CoA; Lauroyl-CoA; LysoPA(12:0/0:0); NAD; NADH; PG(16:0/16:0); Phosphate; Pyrophosphate; Water

## Reactions among these elements
1. Dihydroxyacetone phosphate + NADH => Glycerol 3-phosphate + NAD; catalysed by Glycerol-3-phosphate dehydrogenase [NAD(+)], cytoplasmic (Gpd1)
2. Lauroyl-CoA + Glycerol 3-phosphate => Coenzyme A + LysoPA(12:0/0:0); catalysed by Glycerol-3-phosphate acyltransferase (Gpam), glycerol-3-phosphate acyltransferase

## References
PMID 3027100, PMID 3755721, PMID 3015943, PMID 1721057, PMID 16682971, PMID 16141072